dTDP-alpha-D-mycaminose biosynthesis in Anaerostipes caccae L1-92
Subsystem of Generated by homology with MetaCyc database (JunGeng/Microbiota-D3), a genome-scale metabolic model of Anaerostipes caccae L1-92. It holds 4 reactions and 5 genes.

1. glucose-1-phosphate thymidylyltransferase;dTDP-glucose pyrophosphorylase, EC 2.7.7.24
   alpha-D-glucopyranose 1-phosphate + H+ + dTTP → dTDP-alpha-D-glucose + diphosphate  (system)
   Genes: WP_006566847.1 or WP_006568204.1
   Rhea 15228; KEGG R02328

2. dTDP-glucose 4,6-dehydratase;dTDP-D-glucose 4,6-dehydratase;dTDP-glucose-4,6-dehydratase, EC 4.2.1.46
   dTDP-alpha-D-glucose → dTDP-4-dehydro-6-deoxy-alpha-D-glucopyranose + H2O  (system)
   Genes: WP_006568205.1
   Rhea 17221; KEGG R06513

3. TDP-4-oxo-6-deoxy-alpha-D-glucose-3,4-oxoisomerase, EC 5.3.2.4
   dTDP-4-dehydro-6-deoxy-alpha-D-glucopyranose → dTDP-3-dehydro-6-deoxy-alpha-D-glucopyranose  (system)
   Genes: WP_006565714.1
   Rhea 31842

4. dTDP-3-amino-3,6-dideoxy-alpha-D-glucopyranose transaminase, EC 2.6.1.89
   2-oxoglutarate + dTDP-3-amino-3,6-dideoxy-alpha-D-glucopyranose ⇌ dTDP-3-dehydro-6-deoxy-alpha-D-glucopyranose + L-glutamate  (system)
   Genes: WP_006565715.1
   Rhea 31670

Genes: WP_006566847.1, WP_006568204.1, WP_006568205.1, WP_006565714.1, WP_006565715.1